Transport in Saccharomyces cerevisiae S288C (part 11 of 50)
Subsystem of modelSCE_COL (edkerk/pcSecYeastSpecies), a genome-scale metabolic model of Saccharomyces cerevisiae S288C. It holds 9744 reactions and 290 genes.
The model file names no subsystems; reactions are grouped by the subsystem or pathway that their identifiers have in BiGG, VMH, KEGG or MetaCyc, so a group may be only a fragment of its pathway.

reaction | equation | compartment | EC | gene rule | PMID
r_2441_fwd_complex_formation | YBR029C_folding [endoplasmic reticulum] → r_2441_fwd_complex [cytoplasm] | several | - | - | -
r_2441_rvs_complex_formation | YBR029C_folding [endoplasmic reticulum] → r_2441_rvs_complex [cytoplasm] | several | - | - | -
r_2442_fwd_complex_formation | YBR029C_folding [endoplasmic reticulum] → r_2442_fwd_complex [cytoplasm] | several | - | - | -
r_2442_rvs_complex_formation | YBR029C_folding [endoplasmic reticulum] → r_2442_rvs_complex [cytoplasm] | several | - | - | -
r_2443_fwd_complex_formation | YBR029C_folding [endoplasmic reticulum] → r_2443_fwd_complex [cytoplasm] | several | - | - | -
r_2443_rvs_complex_formation | YBR029C_folding [endoplasmic reticulum] → r_2443_rvs_complex [cytoplasm] | several | - | - | -
r_2444_fwd_complex_formation | YBR029C_folding [endoplasmic reticulum] → r_2444_fwd_complex [cytoplasm] | several | - | - | -
r_2444_rvs_complex_formation | YBR029C_folding [endoplasmic reticulum] → r_2444_rvs_complex [cytoplasm] | several | - | - | -
r_2445_fwd_complex_formation | YBR029C_folding [endoplasmic reticulum] → r_2445_fwd_complex [cytoplasm] | several | - | - | -
r_2445_rvs_complex_formation | YBR029C_folding [endoplasmic reticulum] → r_2445_rvs_complex [cytoplasm] | several | - | - | -
r_2446_complex_formation | YER026C_folding [endoplasmic reticulum] → r_2446_complex [cytoplasm] | several | - | - | -
r_2447_complex_formation | YER026C_folding [endoplasmic reticulum] → r_2447_complex [cytoplasm] | several | - | - | -
r_2448_complex_formation | YER026C_folding [endoplasmic reticulum] → r_2448_complex [cytoplasm] | several | - | - | -
r_2449_complex_formation | YER026C_folding [endoplasmic reticulum] → r_2449_complex [cytoplasm] | several | - | - | -
r_2450_complex_formation | YER026C_folding [endoplasmic reticulum] → r_2450_complex [cytoplasm] | several | - | - | -
r_2451_complex_formation | YER026C_folding [endoplasmic reticulum] → r_2451_complex [cytoplasm] | several | - | - | -
r_2452_complex_formation | YER026C_folding [endoplasmic reticulum] → r_2452_complex [cytoplasm] | several | - | - | -
r_2453_complex_formation | YER026C_folding [endoplasmic reticulum] → r_2453_complex [cytoplasm] | several | - | - | -
r_2454_complex_formation | YPR113W_folding [mitochondrion] → r_2454_complex [cytoplasm] | several | - | - | -
r_2455_complex_formation | YPR113W_folding [mitochondrion] → r_2455_complex [cytoplasm] | several | - | - | -
r_2456_complex_formation | YPR113W_folding [mitochondrion] → r_2456_complex [cytoplasm] | several | - | - | -
r_2457_complex_formation | YPR113W_folding [mitochondrion] → r_2457_complex [cytoplasm] | several | - | - | -
r_2458_complex_formation | YPR113W_folding [mitochondrion] → r_2458_complex [cytoplasm] | several | - | - | -
r_2459_complex_formation | YPR113W_folding [mitochondrion] → r_2459_complex [cytoplasm] | several | - | - | -
r_2460_complex_formation | YPR113W_folding [mitochondrion] → r_2460_complex [cytoplasm] | several | - | - | -
r_2461_complex_formation | YPR113W_folding [mitochondrion] → r_2461_complex [cytoplasm] | several | - | - | -
r_2462_fwd_complex_formation | YBR042C_folding [lipid particle] → r_2462_fwd_complex [cytoplasm] | several | - | - | -
r_2462_rvs_complex_formation | YBR042C_folding [lipid particle] → r_2462_rvs_complex [cytoplasm] | several | - | - | -
r_2463_fwd_complex_formation | YBR042C_folding [lipid particle] → r_2463_fwd_complex [cytoplasm] | several | - | - | -
r_2463_rvs_complex_formation | YBR042C_folding [lipid particle] → r_2463_rvs_complex [cytoplasm] | several | - | - | -
r_2464_complex_formation | YNL169C_folding [mitochondrion] → r_2464_complex [cytoplasm] | several | - | - | -
r_2465_complex_formation | YNL169C_folding [mitochondrion] → r_2465_complex [cytoplasm] | several | - | - | -
r_2466_complex_formation | YNL169C_folding [mitochondrion] → r_2466_complex [cytoplasm] | several | - | - | -
r_2467_complex_formation | YNL169C_folding [mitochondrion] → r_2467_complex [cytoplasm] | several | - | - | -
r_2468_complex_formation | YNL169C_folding [mitochondrion] → r_2468_complex [cytoplasm] | several | - | - | -
r_2469_complex_formation | YNL169C_folding [mitochondrion] → r_2469_complex [cytoplasm] | several | - | - | -
r_2470_complex_formation | YNL169C_folding [mitochondrion] → r_2470_complex [cytoplasm] | several | - | - | -
r_2471_complex_formation | YNL169C_folding [mitochondrion] → r_2471_complex [cytoplasm] | several | - | - | -
r_2472_complex_formation | YGR170W_folding [Golgi] → r_2472_complex [cytoplasm] | several | - | - | -
r_2473_complex_formation | YGR170W_folding [Golgi] → r_2473_complex [cytoplasm] | several | - | - | -
r_2474_complex_formation | YGR170W_folding [Golgi] → r_2474_complex [cytoplasm] | several | - | - | -
r_2475_complex_formation | YGR170W_folding [Golgi] → r_2475_complex [cytoplasm] | several | - | - | -
r_2476_complex_formation | YGR170W_folding [Golgi] → r_2476_complex [cytoplasm] | several | - | - | -
r_2477_complex_formation | YGR170W_folding [Golgi] → r_2477_complex [cytoplasm] | several | - | - | -
r_2478_complex_formation | YGR170W_folding [Golgi] → r_2478_complex [cytoplasm] | several | - | - | -
r_2479_complex_formation | YGR170W_folding [Golgi] → r_2479_complex [cytoplasm] | several | - | - | -
r_2480_complex_formation | YGR170W_folding [Golgi] → r_2480_complex [cytoplasm] | several | - | - | -
r_2481_complex_formation | YGR170W_folding [Golgi] → r_2481_complex [cytoplasm] | several | - | - | -
r_2482_complex_formation | YGR170W_folding [Golgi] → r_2482_complex [cytoplasm] | several | - | - | -
r_2483_complex_formation | YGR170W_folding [Golgi] → r_2483_complex [cytoplasm] | several | - | - | -
r_2484_complex_formation | YGR170W_folding [Golgi] → r_2484_complex [cytoplasm] | several | - | - | -
r_2485_complex_formation | YGR170W_folding [Golgi] → r_2485_complex [cytoplasm] | several | - | - | -
r_2486_complex_formation | YGR170W_folding [Golgi] → r_2486_complex [cytoplasm] | several | - | - | -
r_2487_complex_formation | YGR170W_folding [Golgi] → r_2487_complex [cytoplasm] | several | - | - | -
r_2528_2_complex_formation | YNL130C_folding [mitochondrion] → r_2528_2_complex [cytoplasm] | several | - | - | -
r_2529_2_complex_formation | YNL130C_folding [mitochondrion] → r_2529_2_complex [cytoplasm] | several | - | - | -
r_2530_2_complex_formation | YNL130C_folding [mitochondrion] → r_2530_2_complex [cytoplasm] | several | - | - | -
r_2531_2_complex_formation | YNL130C_folding [mitochondrion] → r_2531_2_complex [cytoplasm] | several | - | - | -
r_2532_2_complex_formation | YNL130C_folding [mitochondrion] → r_2532_2_complex [cytoplasm] | several | - | - | -
r_2533_2_complex_formation | YNL130C_folding [mitochondrion] → r_2533_2_complex [cytoplasm] | several | - | - | -
r_2534_2_complex_formation | YNL130C_folding [mitochondrion] → r_2534_2_complex [cytoplasm] | several | - | - | -
r_2535_2_complex_formation | YNL130C_folding [mitochondrion] → r_2535_2_complex [cytoplasm] | several | - | - | -
r_2536_complex_formation | YCL004W_folding [mitochondrion] → r_2536_complex [cytoplasm] | several | - | - | -
r_2537_complex_formation | YCL004W_folding [mitochondrion] → r_2537_complex [cytoplasm] | several | - | - | -
r_2538_complex_formation | YCL004W_folding [mitochondrion] → r_2538_complex [cytoplasm] | several | - | - | -
r_2539_complex_formation | YCL004W_folding [mitochondrion] → r_2539_complex [cytoplasm] | several | - | - | -
r_2540_complex_formation | YCL004W_folding [mitochondrion] → r_2540_complex [cytoplasm] | several | - | - | -
r_2541_complex_formation | YCL004W_folding [mitochondrion] → r_2541_complex [cytoplasm] | several | - | - | -
r_2542_complex_formation | YHR100C_folding [mitochondrion] → r_2542_complex [cytoplasm] | several | - | - | -
r_2543_complex_formation | YHR100C_folding [mitochondrion] → r_2543_complex [cytoplasm] | several | - | - | -
r_2544_complex_formation | YHR100C_folding [mitochondrion] → r_2544_complex [cytoplasm] | several | - | - | -
r_2545_complex_formation | YHR100C_folding [mitochondrion] → r_2545_complex [cytoplasm] | several | - | - | -
r_2546_complex_formation | YHR100C_folding [mitochondrion] → r_2546_complex [cytoplasm] | several | - | - | -
r_2547_complex_formation | YHR100C_folding [mitochondrion] → r_2547_complex [cytoplasm] | several | - | - | -
r_2548_complex_formation | YDL142C_folding [mitochondrion] → r_2548_complex [cytoplasm] | several | - | - | -
r_2549_complex_formation | YDL142C_folding [mitochondrion] → r_2549_complex [cytoplasm] | several | - | - | -
r_2550_complex_formation | YDL142C_folding [mitochondrion] → r_2550_complex [cytoplasm] | several | - | - | -
r_2551_complex_formation | YDL142C_folding [mitochondrion] → r_2551_complex [cytoplasm] | several | - | - | -
r_2552_complex_formation | YDL142C_folding [mitochondrion] → r_2552_complex [cytoplasm] | several | - | - | -
r_2553_complex_formation | YDL142C_folding [mitochondrion] → r_2553_complex [cytoplasm] | several | - | - | -
r_2554_complex_formation | YDL142C_folding [mitochondrion] → r_2554_complex [cytoplasm] | several | - | - | -
r_2555_complex_formation | YDL142C_folding [mitochondrion] → r_2555_complex [cytoplasm] | several | - | - | -
r_2556_complex_formation | YDL142C_folding [mitochondrion] → r_2556_complex [cytoplasm] | several | - | - | -
r_2557_complex_formation | YDL142C_folding [mitochondrion] → r_2557_complex [cytoplasm] | several | - | - | -
r_2558_complex_formation | YDL142C_folding [mitochondrion] → r_2558_complex [cytoplasm] | several | - | - | -
r_2559_complex_formation | YDL142C_folding [mitochondrion] → r_2559_complex [cytoplasm] | several | - | - | -
r_2560_complex_formation | YDL142C_folding [mitochondrion] → r_2560_complex [cytoplasm] | several | - | - | -
r_2561_complex_formation | YDL142C_folding [mitochondrion] → r_2561_complex [cytoplasm] | several | - | - | -
r_2562_complex_formation | YDL142C_folding [mitochondrion] → r_2562_complex [cytoplasm] | several | - | - | -
r_2563_complex_formation | YDL142C_folding [mitochondrion] → r_2563_complex [cytoplasm] | several | - | - | -
r_2564_complex_formation | YDL142C_folding [mitochondrion] → r_2564_complex [cytoplasm] | several | - | - | -
r_2565_complex_formation | YDL142C_folding [mitochondrion] → r_2565_complex [cytoplasm] | several | - | - | -
r_2566_complex_formation | YDL142C_folding [mitochondrion] → r_2566_complex [cytoplasm] | several | - | - | -
r_2567_complex_formation | YDL142C_folding [mitochondrion] → r_2567_complex [cytoplasm] | several | - | - | -
r_2568_complex_formation | YDL142C_folding [mitochondrion] → r_2568_complex [cytoplasm] | several | - | - | -
r_2569_complex_formation | YDL142C_folding [mitochondrion] → r_2569_complex [cytoplasm] | several | - | - | -
r_2570_complex_formation | YDL142C_folding [mitochondrion] → r_2570_complex [cytoplasm] | several | - | - | -
r_2571_complex_formation | YDL142C_folding [mitochondrion] → r_2571_complex [cytoplasm] | several | - | - | -
r_2572_complex_formation | YDL142C_folding [mitochondrion] → r_2572_complex [cytoplasm] | several | - | - | -
r_2573_complex_formation | YDL142C_folding [mitochondrion] → r_2573_complex [cytoplasm] | several | - | - | -
r_2574_complex_formation | YDL142C_folding [mitochondrion] → r_2574_complex [cytoplasm] | several | - | - | -
r_2575_complex_formation | YDL142C_folding [mitochondrion] → r_2575_complex [cytoplasm] | several | - | - | -
r_2576_complex_formation | YDL142C_folding [mitochondrion] → r_2576_complex [cytoplasm] | several | - | - | -
r_2577_complex_formation | YDL142C_folding [mitochondrion] → r_2577_complex [cytoplasm] | several | - | - | -
r_2578_complex_formation | YDL142C_folding [mitochondrion] → r_2578_complex [cytoplasm] | several | - | - | -
r_2579_complex_formation | YDL142C_folding [mitochondrion] → r_2579_complex [cytoplasm] | several | - | - | -
r_2580_complex_formation | YDL142C_folding [mitochondrion] → r_2580_complex [cytoplasm] | several | - | - | -
r_2581_complex_formation | YDL142C_folding [mitochondrion] → r_2581_complex [cytoplasm] | several | - | - | -
r_2582_complex_formation | YDL142C_folding [mitochondrion] → r_2582_complex [cytoplasm] | several | - | - | -
r_2583_complex_formation | YDL142C_folding [mitochondrion] → r_2583_complex [cytoplasm] | several | - | - | -
r_2584_complex_formation | YGR110W_folding [mitochondrion] → r_2584_complex [cytoplasm] | several | - | - | -
r_2585_complex_formation | YGR110W_folding [mitochondrion] → r_2585_complex [cytoplasm] | several | - | - | -
r_2586_complex_formation | YGR110W_folding [mitochondrion] → r_2586_complex [cytoplasm] | several | - | - | -
r_2587_complex_formation | YGR110W_folding [mitochondrion] → r_2587_complex [cytoplasm] | several | - | - | -
r_2588_complex_formation | YGR110W_folding [mitochondrion] → r_2588_complex [cytoplasm] | several | - | - | -
r_2589_complex_formation | YGR110W_folding [mitochondrion] → r_2589_complex [cytoplasm] | several | - | - | -
r_2590_complex_formation | YGR110W_folding [mitochondrion] → r_2590_complex [cytoplasm] | several | - | - | -
r_2591_complex_formation | YGR110W_folding [mitochondrion] → r_2591_complex [cytoplasm] | several | - | - | -
r_2592_complex_formation | YGR110W_folding [mitochondrion] → r_2592_complex [cytoplasm] | several | - | - | -
r_2593_complex_formation | YGR110W_folding [mitochondrion] → r_2593_complex [cytoplasm] | several | - | - | -
r_2594_complex_formation | YGR110W_folding [mitochondrion] → r_2594_complex [cytoplasm] | several | - | - | -
r_2595_complex_formation | YGR110W_folding [mitochondrion] → r_2595_complex [cytoplasm] | several | - | - | -
r_2596_complex_formation | YGR110W_folding [mitochondrion] → r_2596_complex [cytoplasm] | several | - | - | -
r_2597_complex_formation | YGR110W_folding [mitochondrion] → r_2597_complex [cytoplasm] | several | - | - | -
r_2598_complex_formation | YGR110W_folding [mitochondrion] → r_2598_complex [cytoplasm] | several | - | - | -
r_2599_complex_formation | YGR110W_folding [mitochondrion] → r_2599_complex [cytoplasm] | several | - | - | -
r_2600_complex_formation | YGR110W_folding [mitochondrion] → r_2600_complex [cytoplasm] | several | - | - | -
r_2601_complex_formation | YGR110W_folding [mitochondrion] → r_2601_complex [cytoplasm] | several | - | - | -
r_2602_complex_formation | YGR110W_folding [mitochondrion] → r_2602_complex [cytoplasm] | several | - | - | -
r_2603_complex_formation | YGR110W_folding [mitochondrion] → r_2603_complex [cytoplasm] | several | - | - | -
r_2604_complex_formation | YGR110W_folding [mitochondrion] → r_2604_complex [cytoplasm] | several | - | - | -
r_2605_complex_formation | YGR110W_folding [mitochondrion] → r_2605_complex [cytoplasm] | several | - | - | -
r_2606_complex_formation | YGR110W_folding [mitochondrion] → r_2606_complex [cytoplasm] | several | - | - | -
r_2607_complex_formation | YGR110W_folding [mitochondrion] → r_2607_complex [cytoplasm] | several | - | - | -
r_2608_complex_formation | YGR110W_folding [mitochondrion] → r_2608_complex [cytoplasm] | several | - | - | -
r_2609_complex_formation | YGR110W_folding [mitochondrion] → r_2609_complex [cytoplasm] | several | - | - | -
r_2610_complex_formation | YGR110W_folding [mitochondrion] → r_2610_complex [cytoplasm] | several | - | - | -
r_2611_complex_formation | YGR110W_folding [mitochondrion] → r_2611_complex [cytoplasm] | several | - | - | -
r_2612_complex_formation | YGR110W_folding [mitochondrion] → r_2612_complex [cytoplasm] | several | - | - | -
r_2613_complex_formation | YGR110W_folding [mitochondrion] → r_2613_complex [cytoplasm] | several | - | - | -
r_2614_complex_formation | YGR110W_folding [mitochondrion] → r_2614_complex [cytoplasm] | several | - | - | -
r_2615_complex_formation | YGR110W_folding [mitochondrion] → r_2615_complex [cytoplasm] | several | - | - | -
r_2616_complex_formation | YGR110W_folding [mitochondrion] → r_2616_complex [cytoplasm] | several | - | - | -
r_2617_complex_formation | YGR110W_folding [mitochondrion] → r_2617_complex [cytoplasm] | several | - | - | -
r_2618_complex_formation | YGR110W_folding [mitochondrion] → r_2618_complex [cytoplasm] | several | - | - | -
r_2619_complex_formation | YGR110W_folding [mitochondrion] → r_2619_complex [cytoplasm] | several | - | - | -
r_2620_fwd_complex_formation | YPR140W_folding [mitochondrion] → r_2620_fwd_complex [cytoplasm] | several | - | - | -
r_2620_rvs_complex_formation | YPR140W_folding [mitochondrion] → r_2620_rvs_complex [cytoplasm] | several | - | - | -
r_2621_fwd_complex_formation | YPR140W_folding [mitochondrion] → r_2621_fwd_complex [cytoplasm] | several | - | - | -
r_2621_rvs_complex_formation | YPR140W_folding [mitochondrion] → r_2621_rvs_complex [cytoplasm] | several | - | - | -
r_2622_fwd_complex_formation | YPR140W_folding [mitochondrion] → r_2622_fwd_complex [cytoplasm] | several | - | - | -
r_2622_rvs_complex_formation | YPR140W_folding [mitochondrion] → r_2622_rvs_complex [cytoplasm] | several | - | - | -
r_2623_fwd_complex_formation | YPR140W_folding [mitochondrion] → r_2623_fwd_complex [cytoplasm] | several | - | - | -
r_2623_rvs_complex_formation | YPR140W_folding [mitochondrion] → r_2623_rvs_complex [cytoplasm] | several | - | - | -
r_2624_fwd_complex_formation | YPR140W_folding [mitochondrion] → r_2624_fwd_complex [cytoplasm] | several | - | - | -
r_2624_rvs_complex_formation | YPR140W_folding [mitochondrion] → r_2624_rvs_complex [cytoplasm] | several | - | - | -
r_2625_fwd_complex_formation | YPR140W_folding [mitochondrion] → r_2625_fwd_complex [cytoplasm] | several | - | - | -
r_2625_rvs_complex_formation | YPR140W_folding [mitochondrion] → r_2625_rvs_complex [cytoplasm] | several | - | - | -
r_2626_fwd_complex_formation | YPR140W_folding [mitochondrion] → r_2626_fwd_complex [cytoplasm] | several | - | - | -
r_2626_rvs_complex_formation | YPR140W_folding [mitochondrion] → r_2626_rvs_complex [cytoplasm] | several | - | - | -
r_2627_fwd_complex_formation | YPR140W_folding [mitochondrion] → r_2627_fwd_complex [cytoplasm] | several | - | - | -
r_2627_rvs_complex_formation | YPR140W_folding [mitochondrion] → r_2627_rvs_complex [cytoplasm] | several | - | - | -
r_2628_fwd_complex_formation | YPR140W_folding [mitochondrion] → r_2628_fwd_complex [cytoplasm] | several | - | - | -
r_2628_rvs_complex_formation | YPR140W_folding [mitochondrion] → r_2628_rvs_complex [cytoplasm] | several | - | - | -
r_2629_fwd_complex_formation | YPR140W_folding [mitochondrion] → r_2629_fwd_complex [cytoplasm] | several | - | - | -
r_2629_rvs_complex_formation | YPR140W_folding [mitochondrion] → r_2629_rvs_complex [cytoplasm] | several | - | - | -
r_2630_fwd_complex_formation | YPR140W_folding [mitochondrion] → r_2630_fwd_complex [cytoplasm] | several | - | - | -
r_2630_rvs_complex_formation | YPR140W_folding [mitochondrion] → r_2630_rvs_complex [cytoplasm] | several | - | - | -
r_2631_fwd_complex_formation | YPR140W_folding [mitochondrion] → r_2631_fwd_complex [cytoplasm] | several | - | - | -
r_2631_rvs_complex_formation | YPR140W_folding [mitochondrion] → r_2631_rvs_complex [cytoplasm] | several | - | - | -
r_2632_fwd_complex_formation | YPR140W_folding [mitochondrion] → r_2632_fwd_complex [cytoplasm] | several | - | - | -
r_2632_rvs_complex_formation | YPR140W_folding [mitochondrion] → r_2632_rvs_complex [cytoplasm] | several | - | - | -
r_2633_fwd_complex_formation | YPR140W_folding [mitochondrion] → r_2633_fwd_complex [cytoplasm] | several | - | - | -
r_2633_rvs_complex_formation | YPR140W_folding [mitochondrion] → r_2633_rvs_complex [cytoplasm] | several | - | - | -
r_2634_fwd_complex_formation | YPR140W_folding [mitochondrion] → r_2634_fwd_complex [cytoplasm] | several | - | - | -
r_2634_rvs_complex_formation | YPR140W_folding [mitochondrion] → r_2634_rvs_complex [cytoplasm] | several | - | - | -
r_2635_fwd_complex_formation | YPR140W_folding [mitochondrion] → r_2635_fwd_complex [cytoplasm] | several | - | - | -
r_2635_rvs_complex_formation | YPR140W_folding [mitochondrion] → r_2635_rvs_complex [cytoplasm] | several | - | - | -
r_2636_fwd_complex_formation | YPR140W_folding [mitochondrion] → r_2636_fwd_complex [cytoplasm] | several | - | - | -
r_2636_rvs_complex_formation | YPR140W_folding [mitochondrion] → r_2636_rvs_complex [cytoplasm] | several | - | - | -
r_2637_fwd_complex_formation | YPR140W_folding [mitochondrion] → r_2637_fwd_complex [cytoplasm] | several | - | - | -
r_2637_rvs_complex_formation | YPR140W_folding [mitochondrion] → r_2637_rvs_complex [cytoplasm] | several | - | - | -
r_2638_fwd_complex_formation | YPR140W_folding [mitochondrion] → r_2638_fwd_complex [cytoplasm] | several | - | - | -
r_2638_rvs_complex_formation | YPR140W_folding [mitochondrion] → r_2638_rvs_complex [cytoplasm] | several | - | - | -
r_2639_fwd_complex_formation | YPR140W_folding [mitochondrion] → r_2639_fwd_complex [cytoplasm] | several | - | - | -
r_2639_rvs_complex_formation | YPR140W_folding [mitochondrion] → r_2639_rvs_complex [cytoplasm] | several | - | - | -
r_2640_fwd_complex_formation | YPR140W_folding [mitochondrion] → r_2640_fwd_complex [cytoplasm] | several | - | - | -
r_2640_rvs_complex_formation | YPR140W_folding [mitochondrion] → r_2640_rvs_complex [cytoplasm] | several | - | - | -
r_2641_fwd_complex_formation | YPR140W_folding [mitochondrion] → r_2641_fwd_complex [cytoplasm] | several | - | - | -
r_2641_rvs_complex_formation | YPR140W_folding [mitochondrion] → r_2641_rvs_complex [cytoplasm] | several | - | - | -
r_2642_fwd_complex_formation | YPR140W_folding [mitochondrion] → r_2642_fwd_complex [cytoplasm] | several | - | - | -
r_2642_rvs_complex_formation | YPR140W_folding [mitochondrion] → r_2642_rvs_complex [cytoplasm] | several | - | - | -
r_2643_fwd_complex_formation | YPR140W_folding [mitochondrion] → r_2643_fwd_complex [cytoplasm] | several | - | - | -
r_2643_rvs_complex_formation | YPR140W_folding [mitochondrion] → r_2643_rvs_complex [cytoplasm] | several | - | - | -
r_2644_fwd_complex_formation | YPR140W_folding [mitochondrion] → r_2644_fwd_complex [cytoplasm] | several | - | - | -
r_2644_rvs_complex_formation | YPR140W_folding [mitochondrion] → r_2644_rvs_complex [cytoplasm] | several | - | - | -
r_2645_fwd_complex_formation | YPR140W_folding [mitochondrion] → r_2645_fwd_complex [cytoplasm] | several | - | - | -
r_2645_rvs_complex_formation | YPR140W_folding [mitochondrion] → r_2645_rvs_complex [cytoplasm] | several | - | - | -
r_2646_fwd_complex_formation | YPR140W_folding [mitochondrion] → r_2646_fwd_complex [cytoplasm] | several | - | - | -
r_2646_rvs_complex_formation | YPR140W_folding [mitochondrion] → r_2646_rvs_complex [cytoplasm] | several | - | - | -
r_2647_fwd_complex_formation | YPR140W_folding [mitochondrion] → r_2647_fwd_complex [cytoplasm] | several | - | - | -
r_2647_rvs_complex_formation | YPR140W_folding [mitochondrion] → r_2647_rvs_complex [cytoplasm] | several | - | - | -
r_2648_fwd_complex_formation | YPR140W_folding [mitochondrion] → r_2648_fwd_complex [cytoplasm] | several | - | - | -
r_2648_rvs_complex_formation | YPR140W_folding [mitochondrion] → r_2648_rvs_complex [cytoplasm] | several | - | - | -
r_2649_fwd_complex_formation | YPR140W_folding [mitochondrion] → r_2649_fwd_complex [cytoplasm] | several | - | - | -
r_2649_rvs_complex_formation | YPR140W_folding [mitochondrion] → r_2649_rvs_complex [cytoplasm] | several | - | - | -
r_2650_fwd_complex_formation | YPR140W_folding [mitochondrion] → r_2650_fwd_complex [cytoplasm] | several | - | - | -
r_2650_rvs_complex_formation | YPR140W_folding [mitochondrion] → r_2650_rvs_complex [cytoplasm] | several | - | - | -
r_2651_fwd_complex_formation | YPR140W_folding [mitochondrion] → r_2651_fwd_complex [cytoplasm] | several | - | - | -
r_2651_rvs_complex_formation | YPR140W_folding [mitochondrion] → r_2651_rvs_complex [cytoplasm] | several | - | - | -
r_2652_fwd_complex_formation | YPR140W_folding [mitochondrion] → r_2652_fwd_complex [cytoplasm] | several | - | - | -
r_2652_rvs_complex_formation | YPR140W_folding [mitochondrion] → r_2652_rvs_complex [cytoplasm] | several | - | - | -
r_2653_fwd_complex_formation | YPR140W_folding [mitochondrion] → r_2653_fwd_complex [cytoplasm] | several | - | - | -
r_2653_rvs_complex_formation | YPR140W_folding [mitochondrion] → r_2653_rvs_complex [cytoplasm] | several | - | - | -
r_2654_fwd_complex_formation | YPR140W_folding [mitochondrion] → r_2654_fwd_complex [cytoplasm] | several | - | - | -
r_2654_rvs_complex_formation | YPR140W_folding [mitochondrion] → r_2654_rvs_complex [cytoplasm] | several | - | - | -
r_2655_fwd_complex_formation | YPR140W_folding [mitochondrion] → r_2655_fwd_complex [cytoplasm] | several | - | - | -
r_2655_rvs_complex_formation | YPR140W_folding [mitochondrion] → r_2655_rvs_complex [cytoplasm] | several | - | - | -
r_2656_fwd_complex_formation | YPR140W_folding [mitochondrion] → r_2656_fwd_complex [cytoplasm] | several | - | - | -
r_2656_rvs_complex_formation | YPR140W_folding [mitochondrion] → r_2656_rvs_complex [cytoplasm] | several | - | - | -
r_2657_fwd_complex_formation | YPR140W_folding [mitochondrion] → r_2657_fwd_complex [cytoplasm] | several | - | - | -
r_2657_rvs_complex_formation | YPR140W_folding [mitochondrion] → r_2657_rvs_complex [cytoplasm] | several | - | - | -
r_2658_fwd_complex_formation | YPR140W_folding [mitochondrion] → r_2658_fwd_complex [cytoplasm] | several | - | - | -
r_2658_rvs_complex_formation | YPR140W_folding [mitochondrion] → r_2658_rvs_complex [cytoplasm] | several | - | - | -
r_2659_fwd_complex_formation | YPR140W_folding [mitochondrion] → r_2659_fwd_complex [cytoplasm] | several | - | - | -
r_2659_rvs_complex_formation | YPR140W_folding [mitochondrion] → r_2659_rvs_complex [cytoplasm] | several | - | - | -
r_2660_fwd_complex_formation | YPR140W_folding [mitochondrion] → r_2660_fwd_complex [cytoplasm] | several | - | - | -
r_2660_rvs_complex_formation | YPR140W_folding [mitochondrion] → r_2660_rvs_complex [cytoplasm] | several | - | - | -
r_2661_fwd_complex_formation | YPR140W_folding [mitochondrion] → r_2661_fwd_complex [cytoplasm] | several | - | - | -
r_2661_rvs_complex_formation | YPR140W_folding [mitochondrion] → r_2661_rvs_complex [cytoplasm] | several | - | - | -
r_2662_fwd_complex_formation | YPR140W_folding [mitochondrion] → r_2662_fwd_complex [cytoplasm] | several | - | - | -
r_2662_rvs_complex_formation | YPR140W_folding [mitochondrion] → r_2662_rvs_complex [cytoplasm] | several | - | - | -
r_2663_fwd_complex_formation | YPR140W_folding [mitochondrion] → r_2663_fwd_complex [cytoplasm] | several | - | - | -
r_2663_rvs_complex_formation | YPR140W_folding [mitochondrion] → r_2663_rvs_complex [cytoplasm] | several | - | - | -
r_2664_fwd_complex_formation | YPR140W_folding [mitochondrion] → r_2664_fwd_complex [cytoplasm] | several | - | - | -
r_2664_rvs_complex_formation | YPR140W_folding [mitochondrion] → r_2664_rvs_complex [cytoplasm] | several | - | - | -
r_2665_fwd_complex_formation | YPR140W_folding [mitochondrion] → r_2665_fwd_complex [cytoplasm] | several | - | - | -
r_2665_rvs_complex_formation | YPR140W_folding [mitochondrion] → r_2665_rvs_complex [cytoplasm] | several | - | - | -
r_2666_fwd_complex_formation | YPR140W_folding [mitochondrion] → r_2666_fwd_complex [cytoplasm] | several | - | - | -
r_2666_rvs_complex_formation | YPR140W_folding [mitochondrion] → r_2666_rvs_complex [cytoplasm] | several | - | - | -
r_2667_fwd_complex_formation | YPR140W_folding [mitochondrion] → r_2667_fwd_complex [cytoplasm] | several | - | - | -
r_2667_rvs_complex_formation | YPR140W_folding [mitochondrion] → r_2667_rvs_complex [cytoplasm] | several | - | - | -
r_2668_fwd_complex_formation | YPR140W_folding [mitochondrion] → r_2668_fwd_complex [cytoplasm] | several | - | - | -
r_2668_rvs_complex_formation | YPR140W_folding [mitochondrion] → r_2668_rvs_complex [cytoplasm] | several | - | - | -
r_2669_fwd_complex_formation | YPR140W_folding [mitochondrion] → r_2669_fwd_complex [cytoplasm] | several | - | - | -
r_2669_rvs_complex_formation | YPR140W_folding [mitochondrion] → r_2669_rvs_complex [cytoplasm] | several | - | - | -
r_2670_fwd_complex_formation | YPR140W_folding [mitochondrion] → r_2670_fwd_complex [cytoplasm] | several | - | - | -
r_2670_rvs_complex_formation | YPR140W_folding [mitochondrion] → r_2670_rvs_complex [cytoplasm] | several | - | - | -
r_2671_fwd_complex_formation | YPR140W_folding [mitochondrion] → r_2671_fwd_complex [cytoplasm] | several | - | - | -
r_2671_rvs_complex_formation | YPR140W_folding [mitochondrion] → r_2671_rvs_complex [cytoplasm] | several | - | - | -
r_2672_fwd_complex_formation | YPR140W_folding [mitochondrion] → r_2672_fwd_complex [cytoplasm] | several | - | - | -
r_2672_rvs_complex_formation | YPR140W_folding [mitochondrion] → r_2672_rvs_complex [cytoplasm] | several | - | - | -
r_2673_fwd_complex_formation | YPR140W_folding [mitochondrion] → r_2673_fwd_complex [cytoplasm] | several | - | - | -
r_2673_rvs_complex_formation | YPR140W_folding [mitochondrion] → r_2673_rvs_complex [cytoplasm] | several | - | - | -
r_2674_fwd_complex_formation | YPR140W_folding [mitochondrion] → r_2674_fwd_complex [cytoplasm] | several | - | - | -
r_2674_rvs_complex_formation | YPR140W_folding [mitochondrion] → r_2674_rvs_complex [cytoplasm] | several | - | - | -
r_2675_fwd_complex_formation | YPR140W_folding [mitochondrion] → r_2675_fwd_complex [cytoplasm] | several | - | - | -
r_2675_rvs_complex_formation | YPR140W_folding [mitochondrion] → r_2675_rvs_complex [cytoplasm] | several | - | - | -
r_2676_fwd_complex_formation | YPR140W_folding [mitochondrion] → r_2676_fwd_complex [cytoplasm] | several | - | - | -
r_2676_rvs_complex_formation | YPR140W_folding [mitochondrion] → r_2676_rvs_complex [cytoplasm] | several | - | - | -
r_2677_fwd_complex_formation | YPR140W_folding [mitochondrion] → r_2677_fwd_complex [cytoplasm] | several | - | - | -
r_2677_rvs_complex_formation | YPR140W_folding [mitochondrion] → r_2677_rvs_complex [cytoplasm] | several | - | - | -
r_2678_fwd_complex_formation | YPR140W_folding [mitochondrion] → r_2678_fwd_complex [cytoplasm] | several | - | - | -
r_2678_rvs_complex_formation | YPR140W_folding [mitochondrion] → r_2678_rvs_complex [cytoplasm] | several | - | - | -
r_2679_fwd_complex_formation | YPR140W_folding [mitochondrion] → r_2679_fwd_complex [cytoplasm] | several | - | - | -
r_2679_rvs_complex_formation | YPR140W_folding [mitochondrion] → r_2679_rvs_complex [cytoplasm] | several | - | - | -
r_2680_fwd_complex_formation | YPR140W_folding [mitochondrion] → r_2680_fwd_complex [cytoplasm] | several | - | - | -
r_2680_rvs_complex_formation | YPR140W_folding [mitochondrion] → r_2680_rvs_complex [cytoplasm] | several | - | - | -
r_2681_fwd_complex_formation | YPR140W_folding [mitochondrion] → r_2681_fwd_complex [cytoplasm] | several | - | - | -
r_2681_rvs_complex_formation | YPR140W_folding [mitochondrion] → r_2681_rvs_complex [cytoplasm] | several | - | - | -
r_2682_fwd_complex_formation | YPR140W_folding [mitochondrion] → r_2682_fwd_complex [cytoplasm] | several | - | - | -
r_2682_rvs_complex_formation | YPR140W_folding [mitochondrion] → r_2682_rvs_complex [cytoplasm] | several | - | - | -
r_2683_fwd_complex_formation | YPR140W_folding [mitochondrion] → r_2683_fwd_complex [cytoplasm] | several | - | - | -
r_2683_rvs_complex_formation | YPR140W_folding [mitochondrion] → r_2683_rvs_complex [cytoplasm] | several | - | - | -
r_2684_fwd_complex_formation | YPR140W_folding [mitochondrion] → r_2684_fwd_complex [cytoplasm] | several | - | - | -
r_2684_rvs_complex_formation | YPR140W_folding [mitochondrion] → r_2684_rvs_complex [cytoplasm] | several | - | - | -
r_2685_fwd_complex_formation | YPR140W_folding [mitochondrion] → r_2685_fwd_complex [cytoplasm] | several | - | - | -
r_2685_rvs_complex_formation | YPR140W_folding [mitochondrion] → r_2685_rvs_complex [cytoplasm] | several | - | - | -
r_2686_fwd_complex_formation | YPR140W_folding [mitochondrion] → r_2686_fwd_complex [cytoplasm] | several | - | - | -
r_2686_rvs_complex_formation | YPR140W_folding [mitochondrion] → r_2686_rvs_complex [cytoplasm] | several | - | - | -
r_2687_fwd_complex_formation | YPR140W_folding [mitochondrion] → r_2687_fwd_complex [cytoplasm] | several | - | - | -
r_2687_rvs_complex_formation | YPR140W_folding [mitochondrion] → r_2687_rvs_complex [cytoplasm] | several | - | - | -
r_2688_fwd_complex_formation | YPR140W_folding [mitochondrion] → r_2688_fwd_complex [cytoplasm] | several | - | - | -
r_2688_rvs_complex_formation | YPR140W_folding [mitochondrion] → r_2688_rvs_complex [cytoplasm] | several | - | - | -
r_2689_fwd_complex_formation | YPR140W_folding [mitochondrion] → r_2689_fwd_complex [cytoplasm] | several | - | - | -
r_2689_rvs_complex_formation | YPR140W_folding [mitochondrion] → r_2689_rvs_complex [cytoplasm] | several | - | - | -
r_2690_fwd_complex_formation | YPR140W_folding [mitochondrion] → r_2690_fwd_complex [cytoplasm] | several | - | - | -
r_2690_rvs_complex_formation | YPR140W_folding [mitochondrion] → r_2690_rvs_complex [cytoplasm] | several | - | - | -
r_2691_fwd_complex_formation | YPR140W_folding [mitochondrion] → r_2691_fwd_complex [cytoplasm] | several | - | - | -
r_2691_rvs_complex_formation | YPR140W_folding [mitochondrion] → r_2691_rvs_complex [cytoplasm] | several | - | - | -
r_2692_fwd_complex_formation | YPR140W_folding [mitochondrion] → r_2692_fwd_complex [cytoplasm] | several | - | - | -
r_2692_rvs_complex_formation | YPR140W_folding [mitochondrion] → r_2692_rvs_complex [cytoplasm] | several | - | - | -
r_2693_fwd_complex_formation | YPR140W_folding [mitochondrion] → r_2693_fwd_complex [cytoplasm] | several | - | - | -
r_2693_rvs_complex_formation | YPR140W_folding [mitochondrion] → r_2693_rvs_complex [cytoplasm] | several | - | - | -
r_2694_fwd_complex_formation | YPR140W_folding [mitochondrion] → r_2694_fwd_complex [cytoplasm] | several | - | - | -
r_2694_rvs_complex_formation | YPR140W_folding [mitochondrion] → r_2694_rvs_complex [cytoplasm] | several | - | - | -
r_2695_fwd_complex_formation | YPR140W_folding [mitochondrion] → r_2695_fwd_complex [cytoplasm] | several | - | - | -
r_2695_rvs_complex_formation | YPR140W_folding [mitochondrion] → r_2695_rvs_complex [cytoplasm] | several | - | - | -
r_2696_fwd_complex_formation | YPR140W_folding [mitochondrion] → r_2696_fwd_complex [cytoplasm] | several | - | - | -
r_2696_rvs_complex_formation | YPR140W_folding [mitochondrion] → r_2696_rvs_complex [cytoplasm] | several | - | - | -
r_2697_fwd_complex_formation | YPR140W_folding [mitochondrion] → r_2697_fwd_complex [cytoplasm] | several | - | - | -
r_2697_rvs_complex_formation | YPR140W_folding [mitochondrion] → r_2697_rvs_complex [cytoplasm] | several | - | - | -
r_2698_fwd_complex_formation | YPR140W_folding [mitochondrion] → r_2698_fwd_complex [cytoplasm] | several | - | - | -
r_2698_rvs_complex_formation | YPR140W_folding [mitochondrion] → r_2698_rvs_complex [cytoplasm] | several | - | - | -
r_2699_fwd_complex_formation | YPR140W_folding [mitochondrion] → r_2699_fwd_complex [cytoplasm] | several | - | - | -
r_2699_rvs_complex_formation | YPR140W_folding [mitochondrion] → r_2699_rvs_complex [cytoplasm] | several | - | - | -
r_2700_fwd_complex_formation | YPR140W_folding [mitochondrion] → r_2700_fwd_complex [cytoplasm] | several | - | - | -
r_2700_rvs_complex_formation | YPR140W_folding [mitochondrion] → r_2700_rvs_complex [cytoplasm] | several | - | - | -
r_2701_fwd_complex_formation | YPR140W_folding [mitochondrion] → r_2701_fwd_complex [cytoplasm] | several | - | - | -
r_2701_rvs_complex_formation | YPR140W_folding [mitochondrion] → r_2701_rvs_complex [cytoplasm] | several | - | - | -
r_2702_fwd_complex_formation | YPR140W_folding [mitochondrion] → r_2702_fwd_complex [cytoplasm] | several | - | - | -
r_2702_rvs_complex_formation | YPR140W_folding [mitochondrion] → r_2702_rvs_complex [cytoplasm] | several | - | - | -
r_2703_fwd_complex_formation | YPR140W_folding [mitochondrion] → r_2703_fwd_complex [cytoplasm] | several | - | - | -
r_2703_rvs_complex_formation | YPR140W_folding [mitochondrion] → r_2703_rvs_complex [cytoplasm] | several | - | - | -
r_2704_fwd_complex_formation | YPR140W_folding [mitochondrion] → r_2704_fwd_complex [cytoplasm] | several | - | - | -
r_2704_rvs_complex_formation | YPR140W_folding [mitochondrion] → r_2704_rvs_complex [cytoplasm] | several | - | - | -
r_2705_fwd_complex_formation | YPR140W_folding [mitochondrion] → r_2705_fwd_complex [cytoplasm] | several | - | - | -
r_2705_rvs_complex_formation | YPR140W_folding [mitochondrion] → r_2705_rvs_complex [cytoplasm] | several | - | - | -
r_2706_fwd_complex_formation | YPR140W_folding [mitochondrion] → r_2706_fwd_complex [cytoplasm] | several | - | - | -
r_2706_rvs_complex_formation | YPR140W_folding [mitochondrion] → r_2706_rvs_complex [cytoplasm] | several | - | - | -
r_2707_fwd_complex_formation | YPR140W_folding [mitochondrion] → r_2707_fwd_complex [cytoplasm] | several | - | - | -
r_2707_rvs_complex_formation | YPR140W_folding [mitochondrion] → r_2707_rvs_complex [cytoplasm] | several | - | - | -
r_2708_fwd_complex_formation | YPR140W_folding [mitochondrion] → r_2708_fwd_complex [cytoplasm] | several | - | - | -
r_2708_rvs_complex_formation | YPR140W_folding [mitochondrion] → r_2708_rvs_complex [cytoplasm] | several | - | - | -
r_2709_fwd_complex_formation | YPR140W_folding [mitochondrion] → r_2709_fwd_complex [cytoplasm] | several | - | - | -